TCA cycle in an organism or community that the file does not name
Subsystem of F3R08 (sirno/niche_expansion_data), a genome-scale metabolic model of an organism or community that the file does not name. It holds 4 reactions and 6 genes.
The model file names no subsystems; reactions are grouped by the subsystem or pathway that their identifiers have in BiGG, VMH, KEGG or MetaCyc, so a group may be only a fragment of its pathway.

1. FRD5, EC 1.3.99.1
   Fumarate + Menaquinol 6 => Succinate + Menaquinone 6  (cytosol)
   Genes: SEED_fig_6666666_304738_peg_2001

2. Pyruvate carboxylase (PC), EC 6.4.1.1
   ATP + Bicarbonate + Pyruvate => ADP + H+ + Oxaloacetate + Phosphate  (cytosol)
   Genes: SEED_fig_6666666_304738_peg_3365

3. Pyruvate dehydrogenase (dihydrolipoamide dehydrogenase) reversible (PDHcr), EC 1.8.1.4
   NAD+ + Dihydrolipoamide => H+ + NADH + Lipoamide  (cytosol)
   Genes: SEED_fig_6666666_304738_peg_1179 or SEED_fig_6666666_304738_peg_3760 or SEED_fig_6666666_304738_peg_765

4. Oxoglutarate dehydrogenase (lipoamide) (AKGDa), EC 1.2.4.2
   2-Oxoglutarate + H+ + Lipoamide <=> CO2 + S Succinyldihydrolipoamide  (cytosol)
   Genes: SEED_fig_6666666_304738_peg_3762

Genes: SEED_fig_6666666_304738_peg_3762, SEED_fig_6666666_304738_peg_2001, SEED_fig_6666666_304738_peg_3365, SEED_fig_6666666_304738_peg_1179, SEED_fig_6666666_304738_peg_3760, SEED_fig_6666666_304738_peg_765